Purine catabolism in an organism or community that the file does not name
Subsystem of Megasphaera genomosp type 2 (ModelSEED/AGORA2_models), a genome-scale metabolic model of an organism or community that the file does not name. It holds 3 reactions and 4 genes.
The model file names no subsystems; reactions are grouped by the subsystem or pathway that their identifiers have in BiGG, VMH, KEGG or MetaCyc, so a group may be only a fragment of its pathway.

reaction | equation | compartment | EC | gene rule | PMID
5aizc decarboxylase | 5-amino-1-(5-phospho-D-ribosyl)imidazole-4-carboxylate + H+ → 5-amino-1-(5-phospho-D-ribosyl)imidazole + CO2 | cytoplasm | 4.1.1.21 | CAL30_RS00755 or CAL30_RS00755 | -
Xanthine phosphoribosyltransferase, reversible | Diphosphate + Xanthosine 5-phosphate ⇌ 5-Phospho-alpha-D-ribose 1-diphosphate + Xanthine | cytoplasm | 2.4.2.22, 2.4.2.8 | CAL30_RS04305 or CAL30_RS03565 | -
Guanosine 5-Triphosphate Pyrophosphohydrolase | GTP + H2O → GMP + H+ + Diphosphate | cytoplasm | 3.6.1.19 | CAL30_RS00320 | -

Genes: CAL30_RS00755, CAL30_RS04305, CAL30_RS03565, CAL30_RS00320